# Biosynthesis of enediyne antibiotics - Thermaerobacter sp. PB12/4term
KEGG pathway thep01059
Organism: Thermaerobacter sp. PB12/4term (Prokaryotes > Bacteria > Clostridia > Thermaerobacter)
Derived from the reference map by orthology, which does not show that the pathway is active here.
Class: Metabolism > Metabolism of terpenoids and polyketides

Enediyne natural products are potent antitumor antibiotics produced by a variety of Actinomycetes. Enediyne has a unique structure consisting of three building blocks: aromatic, sugar and enediyne core. The enediyne core contains two acetylenic groups conjugated to a double bond in a 9- or 10-membered ring, and it is synthesized by an iterative type I polyketide synthase and other tailoring proteins. The 10-membered enediyne such as calicheamicin also contains an allylic trisulfide group, which acts as a trigger for diradical formation. This diagram shows the biosynthesis of C-1027, maduropeptin, neocarzinostatin, kedarcidin and calicheamicin. Some aromatic moieties are synthesized via iterative type I polyketide synthases, and others are derived from chorismate and aromatic amino acids such as tyrosine and azatyrosine. Finally, the aromatic and sugar building blocks are attached to the enediyne core by acyltransferases, condensation enzymes and glucosyltransferases.

## Reactions
(S)-beta-Tyrosyl-[pcp] => (S)-3-Chloro-beta-tyrosyl-[pcp]. (S)-beta-Tyrosyl-[pcp] + FADH2 + Cl- + Oxygen + H+ <=> (S)-3-Chloro-beta-tyrosyl-[pcp] + FAD + 2 H2O (R11368, EC 1.14.19.-). Catalysed by flavin reductase: DYI95_000350.
(R)-2-Aza-beta-tyrosyl-[pcp] => (R)-2-Aza-3-chloro-beta-tyrosyl-[pcp]. (R)-2-Aza-beta-tyrosyl-[pcp] + FADH2 + Cl- + Oxygen + H+ <=> (R)-2-Aza-3-chloro-beta-tyrosyl-[pcp] + FAD + 2 H2O (R11393, EC 1.14.19.-). Catalysed by flavin reductase: DYI95_000350.
